One subsystem of KBase model GCF_000265465.1, a genome-scale metabolic model of Ornithobacterium rhinotracheale DSM 15997: 7 reactions and 4 genes.
The model file names no subsystems; reactions are grouped by the subsystem or pathway that their identifiers have in BiGG, VMH, KEGG or MetaCyc, so a group may be only a fragment of its pathway.

- LL-2,6-Diaminopimelate <=> meso-2,6-Diaminopimelate in the cytosol. LL-2,6-Diaminoheptanedioate 2-epimerase (EC 5.1.1.7), encoded by dapF [ORNRH_RS01185].
- ATP + meso-2,6-Diaminopimelate + UDP-N-acetylmuramoyl-L-alanyl-D-glutamate => ADP + Phosphate + H+ + UDP-N-acetylmuramoyl-L-alanyl-D-gamma-glutamyl-meso-2-6-diaminopimelate in the cytosol. UDP-N-acetylmuramoyl-L-alanyl-D-glutamate:(L)-meso-2,6-diaminoheptanedioate gamma-ligase (ADP-forming) (EC 6.3.2.13), encoded by ORNRH_RS02810.
- ATP + Ala-Ala + UDP-N-acetylmuramoyl-L-alanyl-D-gamma-glutamyl-meso-2-6-diaminopimelate => ADP + Phosphate + H+ + UDP-N-acetylmuramoyl-L-alanyl-D-glutamyl-6-carboxy-L-lysyl-D-alanyl- D-alanine in the cytosol. UDP-N-acetylmuramoyl-L-alanyl-D-glutamyl-meso-2,6-diaminoheptanedioate:D-alanyl-D-alanine ligase(ADP-forming) (EC 6.3.2.10, 6.3.2.15), no gene assigned.
- H+ + meso-2,6-Diaminopimelate => CO2 + L-Lysine in the cytosol. meso-2,6-diaminoheptanedioate carboxy-lyase (L-lysine-forming) (EC 4.1.1.20), encoded by lysA [ORNRH_RS00535].
- L-2-Amino-6-oxopimelate => H2O + H+ + tetrahydrodipicolinate in the cytosol. rxn03012 (EC 3.5.99.-), no gene assigned.
- CoA + N-Succinyl-L-2-amino-6-oxopimelate => H2O + Succinyl-CoA + tetrahydrodipicolinate in the cytosol. Succinyl-CoA:2,3,4,5-tetrahydropyridine-2,6-dicarboxylate N-succinyltransferase (EC 2.3.1.117), encoded by ORNRH_RS01165.
- NADPH + H+ + Dihydrodipicolinate => NADP + tetrahydrodipicolinate in the cytosol. 2,3,4,5-Tetrahydrodipicolinate:NADP+ oxidoreductase (EC 1.3.1.26), no gene assigned.

Subsystem: Lysine biosynthesis